A KEGG organism pathway
Organism: Shigella flexneri 8401 (serotype 5b) (Prokaryotes > Bacteria > Enterobacteria > Shigella)
The steps and any description are KEGG's general ones. This genome's genes are matched to them by orthology.

Reaction sequence 1
1. GTP => 2,5-Diamino-6-(5-phospho-D-ribosylamino)pyrimidin-4(3H)-one. GTP + 4 H2O <=> Formate + 2,5-Diamino-6-(5-phospho-D-ribosylamino)pyrimidin-4(3H)-one + 2 Orthophosphate (R00425, EC 3.5.4.25). Catalysed by GTP cyclohydrolase II: ribA (SFV_1290).
2. 2,5-Diamino-6-(5-phospho-D-ribosylamino)pyrimidin-4(3H)-one => 5-Amino-6-(5'-phosphoribosylamino)uracil. 2,5-Diamino-6-(5-phospho-D-ribosylamino)pyrimidin-4(3H)-one + H2O <=> 5-Amino-6-(5'-phosphoribosylamino)uracil + Ammonia (R03459, EC 3.5.4.26). Catalysed by diaminohydroxyphosphoribosylaminopyrimidine deaminase / 5-amino-6-(5-phosphoribosylamino)uracil reductase: ribD (SFV_0379).
3. 5-Amino-6-(5'-phosphoribosylamino)uracil => 5-Amino-6-(5'-phospho-D-ribitylamino)uracil. 5-Amino-6-(5'-phospho-D-ribitylamino)uracil + NADP+ <=> 5-Amino-6-(5'-phosphoribosylamino)uracil + NADPH + H+ (R03458, EC 1.1.1.193). Catalysed by diaminohydroxyphosphoribosylaminopyrimidine deaminase / 5-amino-6-(5-phosphoribosylamino)uracil reductase: ribD.
4. 5-Amino-6-(5'-phospho-D-ribitylamino)uracil => 5-Amino-6-(1-D-ribitylamino)uracil. 5-Amino-6-(5'-phospho-D-ribitylamino)uracil + H2O <=> 5-Amino-6-(1-D-ribitylamino)uracil + Orthophosphate (R07280, EC 3.1.3.104). Catalysed by FMN hydrolase / 5-amino-6-(5-phospho-D-ribitylamino)uracil phosphatase: SFV_0829; FMN hydrolase / 5-amino-6-(5-phospho-D-ribitylamino)uracil phosphatase: yigB (SFV_3687).
5. New starting compound: D-Ribulose 5-phosphate => L-3,4-Dihydroxybutan-2-one 4-phosphate. D-Ribulose 5-phosphate <=> L-3,4-Dihydroxybutan-2-one 4-phosphate + Formate (R07281, EC 4.1.99.12). Catalysed by 3,4-dihydroxy 2-butanone 4-phosphate synthase: ribB (SFV_3085).
6. 5-Amino-6-(1-D-ribitylamino)uracil + L-3,4-Dihydroxybutan-2-one 4-phosphate => 6,7-Dimethyl-8-(D-ribityl)lumazine. 5-Amino-6-(1-D-ribitylamino)uracil + L-3,4-Dihydroxybutan-2-one 4-phosphate <=> 6,7-Dimethyl-8-(D-ribityl)lumazine + 2 H2O + Orthophosphate (R04457, EC 2.5.1.78). Catalysed by 6,7-dimethyl-8-ribityllumazine synthase: ribH (SFV_0380).
7. 6,7-Dimethyl-8-(D-ribityl)lumazine => Riboflavin. 2 6,7-Dimethyl-8-(D-ribityl)lumazine <=> Riboflavin + 5-Amino-6-(1-D-ribitylamino)uracil (R00066, EC 2.5.1.9). Catalysed by riboflavin synthase: ribE (SFV_1684).
8. Riboflavin => FMN. ATP + Riboflavin <=> ADP + FMN (R00549, EC 2.7.1.26). Catalysed by riboflavin kinase / FMN adenylyltransferase: ribF (SFV_0019).
9. FMN => FAD. ATP + FMN <=> Diphosphate + FAD (R00161, EC 2.7.7.2). Catalysed by riboflavin kinase / FMN adenylyltransferase: ribF.

Further reactions
  FMN => Riboflavin. FMN + H2O <=> Riboflavin + Orthophosphate (R00548, EC 3.1.3.102, 3.1.3.2). Catalysed by 4-phytase / acid phosphatase: appA (SFV_0989); acid phosphatase (class B): aphA (SFV_4158); FMN hydrolase / 5-amino-6-(5-phospho-D-ribitylamino)uracil phosphatase: SFV_0829; FMN hydrolase / 5-amino-6-(5-phospho-D-ribitylamino)uracil phosphatase: yigB.
  Riboflavin => Reduced riboflavin. Reduced riboflavin + NADP+ <=> Riboflavin + NADPH + H+ (R05707, EC 1.5.1.41). Catalysed by NAD(P)H-flavin reductase: ubiB (SFV_3656).
  FMN => Reduced FMN. Reduced FMN + NAD+ <=> FMN + NADH + H+ (R05705, EC 1.5.1.36, 1.5.1.41). Catalysed by flavin reductase (NADH): hpaC (SFV_4374); NAD(P)H-flavin reductase: ubiB.
  Dimethylallyl phosphate + Reduced FMN => Prenylated FMNH2. Dimethylallyl phosphate + Reduced FMN <=> Prenylated FMNH2 + Orthophosphate (R11225, EC 2.5.1.129). Catalysed by flavin prenyltransferase: ubiX (SFV_2380), SFV_2759.
  FMN => Reduced FMN. Reduced FMN + NADP+ <=> FMN + NADPH + H+ (R05706, EC 1.5.1.38). Catalysed by FMN reductase: ycbP (SFV_0941).
  Riboflavin => Reduced riboflavin. Reduced riboflavin + NAD+ <=> Riboflavin + NADH + H+ (R09750, EC 1.5.1.36, 1.5.1.41). Catalysed by flavin reductase (NADH): hpaC; NAD(P)H-flavin reductase: ubiB.
  FAD => FADH2. FADH2 + NAD+ <=> FAD + NADH + H+ (R09748, EC 1.5.1.36). Catalysed by flavin reductase (NADH): hpaC.
  Dimethylallyl diphosphate => Dimethylallyl phosphate. Dimethylallyl diphosphate + H2O <=> Dimethylallyl phosphate + Orthophosphate (R12896, EC 3.6.1.-). Catalysed by ADP-ribose diphosphatase: yqiE (SFV_3079); phosphatase NudJ: SFV_1169.
  Prenol => Dimethylallyl phosphate. Prenol + ATP <=> Dimethylallyl phosphate + ADP (R12897, EC 2.7.1.-). Catalysed by hydroxyethylthiazole kinase: thiM (SFV_2159).

Compounds on the reference map, across all species
FAD; GTP; FMN; D-Ribulose 5-phosphate; Dimethylallyl diphosphate; Riboflavin; Ribitol; Reduced riboflavin; 5-Amino-6-(5'-phosphoribosylamino)uracil; 2,5-Diamino-6-(5-phospho-D-ribosylamino)pyrimidin-4(3H)-one; FADH2; Prenol; Lumichrome; Reduced FMN; Dimethylbenzimidazole; 6,7-Dimethyl-8-(D-ribityl)lumazine; 5-Amino-6-(5'-phospho-D-ribitylamino)uracil; 5-Amino-6-(1-D-ribitylamino)uracil; 7-Hydroxy-6-methyl-8-ribityllumazine; L-3,4-Dihydroxybutan-2-one 4-phosphate; 2-Amino-5-formylamino-6-(5-phospho-D-ribosylamino)pyrimidin-4(3H)-one; 2,5-Diamino-6-(5-phospho-D-ribitylamino)pyrimidin-4(3H)-one; Dimethylallyl phosphate; Prenylated FMNH2

The pathway described above: Riboflavin metabolism - Shigella flexneri 8401 (serotype 5b)
KEGG pathway sfv00740
Class: Metabolism > Metabolism of cofactors and vitamins

Modules complete in this genome
  Riboflavin biosynthesis, plants and bacteria, GTP => riboflavin/FMN/FAD (M00125)

Related pathways
  Pentose phosphate pathway; Pentose and glucuronate interconversions; Purine metabolism; Porphyrin metabolism; Terpenoid backbone biosynthesis
